One subsystem of iMK1208_HW_corrected (Streptomyces_coelicolor-GEM), a genome-scale metabolic model of Streptomyces coelicolor A3(2): 8 reactions and 10 genes.

1. inositol 2-dehydrogenase, EC 1.1.1.18
   NAD+ + myo-Inositol -> H+ + NADH + 2-Inosose  (cytoplasm)
   Genes: SCO6255 or SCO6984 or SCO7254

2. inosose 2,3-dehydratase, EC 4.2.1.44
   2-Inosose <-> H2O + 3,5/4-trihydroxycyclohexa-1,2-dione  (cytoplasm)
   Genes: SCO6982

3. 3D-(3,5/4)-trihydroxycyclohexane-1,2-dione hydrolase
   H2O + 3,5/4-trihydroxycyclohexa-1,2-dione <-> H+ + 5-Deoxy glucuronic acid  (cytoplasm)
   Genes: SCO6975

4. 5-Deoxy glucuronate isomerase
   5-Deoxy glucuronic acid <-> 2-Deoxy-5-keto-D-gluconic acid  (cytoplasm)
   Genes: SCO6976

5. 5-dehydro-2-deoxygluconokinase, EC 2.7.1.92
   ATP + 2-Deoxy-5-keto-D-gluconic acid -> H+ + ADP + 5-dehydro-2-deoxy-D-gluconate 6-phosphate  (cytoplasm)
   Genes: SCO6978

6. 5-dehydro-2-deoxyphosphogluconate aldolase, EC 4.1.2.29
   5-dehydro-2-deoxy-D-gluconate 6-phosphate <-> Malonate semialdehyde + Dihydroxyacetone phosphate  (cytoplasm)

7. myo-Inositol-1-phosphate synthase, EC 5.5.1.4
   D-Glucose 6-phosphate -> 1D-myo-Inositol 1-phosphate  (cytoplasm)
   Genes: SCO3243 or SCO3899 or SCO6573

8. myo-Inositol-1-phosphate synthase, EC 5.5.1.4
   D-Glucose 6-phosphate -> 1L-myo-Inositol 1-phosphate  (cytoplasm)
   Genes: SCO3243 or SCO3899 or SCO6573

Genes: SCO6978, SCO6976, SCO6255, SCO6984, SCO7254, SCO6982, SCO3243, SCO3899, SCO6573, SCO6975

Subsystem: Inositol Phosphate Metabolism